A KEGG organism pathway
Organism: Pseudopedobacter saltans (Prokaryotes > Bacteria > Bacteroidota > Pseudopedobacter)
Projected from a reference pathway through KEGG orthologs, so not all of it need apply to this organism.

Reaction sequence 1:
Step 1: Acetyl-[acyl-carrier protein] + Malonyl-[acyl-carrier protein] => Acetoacetyl-[acp]. Acetyl-[acyl-carrier protein] + Malonyl-[acyl-carrier protein] <=> Acetoacetyl-[acp] + CO2 + Acyl-carrier protein (R04355, EC 2.3.1.179, 2.3.1.41). Catalysed by 3-oxoacyl-[acyl-carrier-protein] synthase I: Pedsa_0666; 3-oxoacyl-[acyl-carrier-protein] synthase II: Pedsa_2756, Pedsa_3506.
Step 2: Acetoacetyl-[acp] => (3R)-3-Hydroxybutanoyl-[acyl-carrier protein]. (3R)-3-Hydroxybutanoyl-[acyl-carrier protein] + NADP+ <=> Acetoacetyl-[acp] + NADPH + H+ (R04533, EC 1.1.1.100). Catalysed by 3-oxoacyl-[acyl-carrier protein] reductase: Pedsa_0663, Pedsa_1191, Pedsa_2479, Pedsa_2676.
Step 3: (3R)-3-Hydroxybutanoyl-[acyl-carrier protein] => But-2-enoyl-[acyl-carrier protein]. (3R)-3-Hydroxybutanoyl-[acyl-carrier protein] <=> But-2-enoyl-[acyl-carrier protein] + H2O (R04428, EC 4.2.1.59). Catalysed by 3-hydroxyacyl-[acyl-carrier-protein] dehydratase: Pedsa_0664; UDP-3-O-[3-hydroxymyristoyl] N-acetylglucosamine deacetylase / 3-hydroxyacyl-[acyl-carrier-protein] dehydratase: Pedsa_2876.
Step 4: But-2-enoyl-[acyl-carrier protein] => Butyryl-[acp]. Butyryl-[acp] + NAD+ <=> But-2-enoyl-[acyl-carrier protein] + NADH + H+ (R04429, EC 1.3.1.9). Catalysed by enoyl-[acyl-carrier protein] reductase I: Pedsa_0667; enoyl-[acyl-carrier protein] reductase / trans-2-enoyl-CoA reductase (NAD+): Pedsa_1130. Alternatively: Butyryl-[acp] + NADP+ <=> But-2-enoyl-[acyl-carrier protein] + NADPH + H+ (R04430, EC 1.3.1.10). Catalysed by enoyl-[acyl-carrier protein] reductase I: Pedsa_0667.
Step 5: Butyryl-[acp] + Malonyl-[acyl-carrier protein] => 3-Oxohexanoyl-[acp]. Butyryl-[acp] + Malonyl-[acyl-carrier protein] <=> 3-Oxohexanoyl-[acp] + CO2 + Acyl-carrier protein (R04952, EC 2.3.1.179, 2.3.1.41). Catalysed by 3-oxoacyl-[acyl-carrier-protein] synthase I: Pedsa_0666; 3-oxoacyl-[acyl-carrier-protein] synthase II: Pedsa_2756, Pedsa_3506.
Step 6: 3-Oxohexanoyl-[acp] => (3R)-3-Hydroxyhexanoyl-[acyl-carrier protein]. (3R)-3-Hydroxyhexanoyl-[acyl-carrier protein] + NADP+ <=> 3-Oxohexanoyl-[acp] + NADPH + H+ (R04953, EC 1.1.1.100). Catalysed by 3-oxoacyl-[acyl-carrier protein] reductase: Pedsa_0663, Pedsa_1191, Pedsa_2479, Pedsa_2676.
Step 7: (3R)-3-Hydroxyhexanoyl-[acyl-carrier protein] => trans-Hex-2-enoyl-[acp]. (3R)-3-Hydroxyhexanoyl-[acyl-carrier protein] <=> trans-Hex-2-enoyl-[acp] + H2O (R04954, EC 4.2.1.59). Catalysed by 3-hydroxyacyl-[acyl-carrier-protein] dehydratase: Pedsa_0664; UDP-3-O-[3-hydroxymyristoyl] N-acetylglucosamine deacetylase / 3-hydroxyacyl-[acyl-carrier-protein] dehydratase: Pedsa_2876.
Step 8: trans-Hex-2-enoyl-[acp] => Hexanoyl-[acp]. Hexanoyl-[acp] + NAD+ <=> trans-Hex-2-enoyl-[acp] + NADH + H+ (R04955, EC 1.3.1.9). Catalysed by enoyl-[acyl-carrier protein] reductase I: Pedsa_0667; enoyl-[acyl-carrier protein] reductase / trans-2-enoyl-CoA reductase (NAD+): Pedsa_1130. Alternatively: Hexanoyl-[acp] + NADP+ <=> trans-Hex-2-enoyl-[acp] + NADPH + H+ (R04956, EC 1.3.1.10). Catalysed by enoyl-[acyl-carrier protein] reductase I: Pedsa_0667.
Step 9: Hexanoyl-[acp] + Malonyl-[acyl-carrier protein] => 3-Oxooctanoyl-[acp]. Hexanoyl-[acp] + Malonyl-[acyl-carrier protein] <=> 3-Oxooctanoyl-[acp] + CO2 + Acyl-carrier protein (R04957, EC 2.3.1.179, 2.3.1.41). Catalysed by 3-oxoacyl-[acyl-carrier-protein] synthase I: Pedsa_0666; 3-oxoacyl-[acyl-carrier-protein] synthase II: Pedsa_2756, Pedsa_3506.
Step 10: 3-Oxooctanoyl-[acp] => (3R)-3-Hydroxyoctanoyl-[acyl-carrier protein]. (3R)-3-Hydroxyoctanoyl-[acyl-carrier protein] + NADP+ <=> 3-Oxooctanoyl-[acp] + NADPH + H+ (R04536, EC 1.1.1.100). Catalysed by 3-oxoacyl-[acyl-carrier protein] reductase: Pedsa_0663, Pedsa_1191, Pedsa_2479, Pedsa_2676.
Step 11: (3R)-3-Hydroxyoctanoyl-[acyl-carrier protein] => trans-Oct-2-enoyl-[acp]. (3R)-3-Hydroxyoctanoyl-[acyl-carrier protein] <=> trans-Oct-2-enoyl-[acp] + H2O (R04537, EC 4.2.1.59). Catalysed by 3-hydroxyacyl-[acyl-carrier-protein] dehydratase: Pedsa_0664; UDP-3-O-[3-hydroxymyristoyl] N-acetylglucosamine deacetylase / 3-hydroxyacyl-[acyl-carrier-protein] dehydratase: Pedsa_2876.
Step 12: trans-Oct-2-enoyl-[acp] => Octanoyl-[acp]. Octanoyl-[acp] + NAD+ <=> trans-Oct-2-enoyl-[acp] + NADH + H+ (R04958, EC 1.3.1.9). Catalysed by enoyl-[acyl-carrier protein] reductase I: Pedsa_0667; enoyl-[acyl-carrier protein] reductase / trans-2-enoyl-CoA reductase (NAD+): Pedsa_1130. Alternatively: Octanoyl-[acp] + NADP+ <=> trans-Oct-2-enoyl-[acp] + NADPH + H+ (R04959, EC 1.3.1.10). Catalysed by enoyl-[acyl-carrier protein] reductase I: Pedsa_0667.
Step 13: Octanoyl-[acp] + Malonyl-[acyl-carrier protein] => 3-Oxodecanoyl-[acp]. Octanoyl-[acp] + Malonyl-[acyl-carrier protein] <=> 3-Oxodecanoyl-[acp] + CO2 + Acyl-carrier protein (R04960, EC 2.3.1.179, 2.3.1.41). Catalysed by 3-oxoacyl-[acyl-carrier-protein] synthase I: Pedsa_0666; 3-oxoacyl-[acyl-carrier-protein] synthase II: Pedsa_2756, Pedsa_3506.
Step 14: 3-Oxodecanoyl-[acp] => (3R)-3-Hydroxydecanoyl-[acyl-carrier protein]. (3R)-3-Hydroxydecanoyl-[acyl-carrier protein] + NADP+ <=> 3-Oxodecanoyl-[acp] + NADPH (R04534, EC 1.1.1.100). Catalysed by 3-oxoacyl-[acyl-carrier protein] reductase: Pedsa_0663, Pedsa_1191, Pedsa_2479, Pedsa_2676.
Step 15: (3R)-3-Hydroxydecanoyl-[acyl-carrier protein] => trans-Dec-2-enoyl-[acp]. (3R)-3-Hydroxydecanoyl-[acyl-carrier protein] <=> trans-Dec-2-enoyl-[acp] + H2O (R04535, EC 4.2.1.59). Catalysed by 3-hydroxyacyl-[acyl-carrier-protein] dehydratase: Pedsa_0664; UDP-3-O-[3-hydroxymyristoyl] N-acetylglucosamine deacetylase / 3-hydroxyacyl-[acyl-carrier-protein] dehydratase: Pedsa_2876.
Step 16: trans-Dec-2-enoyl-[acp] => Decanoyl-[acp]. Decanoyl-[acp] + NAD+ <=> trans-Dec-2-enoyl-[acp] + NADH + H+ (R04961, EC 1.3.1.9). Catalysed by enoyl-[acyl-carrier protein] reductase I: Pedsa_0667; enoyl-[acyl-carrier protein] reductase / trans-2-enoyl-CoA reductase (NAD+): Pedsa_1130. Alternatively: Decanoyl-[acp] + NADP+ <=> trans-Dec-2-enoyl-[acp] + NADPH + H+ (R04962, EC 1.3.1.10). Catalysed by enoyl-[acyl-carrier protein] reductase I: Pedsa_0667.
Step 17: Decanoyl-[acp] + Malonyl-[acyl-carrier protein] => 3-Oxododecanoyl-[acp]. Decanoyl-[acp] + Malonyl-[acyl-carrier protein] <=> 3-Oxododecanoyl-[acp] + CO2 + Acyl-carrier protein (R04963, EC 2.3.1.179, 2.3.1.41). Catalysed by 3-oxoacyl-[acyl-carrier-protein] synthase I: Pedsa_0666; 3-oxoacyl-[acyl-carrier-protein] synthase II: Pedsa_2756, Pedsa_3506.
Step 18: 3-Oxododecanoyl-[acp] => (3R)-3-Hydroxydodecanoyl-[acyl-carrier protein]. (3R)-3-Hydroxydodecanoyl-[acyl-carrier protein] + NADP+ <=> 3-Oxododecanoyl-[acp] + NADPH + H+ (R04964, EC 1.1.1.100). Catalysed by 3-oxoacyl-[acyl-carrier protein] reductase: Pedsa_0663, Pedsa_1191, Pedsa_2479, Pedsa_2676.
Step 19: (3R)-3-Hydroxydodecanoyl-[acyl-carrier protein] => trans-Dodec-2-enoyl-[acp]. (3R)-3-Hydroxydodecanoyl-[acyl-carrier protein] <=> trans-Dodec-2-enoyl-[acp] + H2O (R04965, EC 4.2.1.59). Catalysed by 3-hydroxyacyl-[acyl-carrier-protein] dehydratase: Pedsa_0664; UDP-3-O-[3-hydroxymyristoyl] N-acetylglucosamine deacetylase / 3-hydroxyacyl-[acyl-carrier-protein] dehydratase: Pedsa_2876.
Step 20: trans-Dodec-2-enoyl-[acp] => Dodecanoyl-[acyl-carrier protein]. Dodecanoyl-[acyl-carrier protein] + NAD+ <=> trans-Dodec-2-enoyl-[acp] + NADH + H+ (R04724, EC 1.3.1.9). Catalysed by enoyl-[acyl-carrier protein] reductase I: Pedsa_0667; enoyl-[acyl-carrier protein] reductase / trans-2-enoyl-CoA reductase (NAD+): Pedsa_1130. Alternatively: Dodecanoyl-[acyl-carrier protein] + NADP+ <=> trans-Dodec-2-enoyl-[acp] + NADPH + H+ (R04725, EC 1.3.1.10). Catalysed by enoyl-[acyl-carrier protein] reductase I: Pedsa_0667.
Step 21: Dodecanoyl-[acyl-carrier protein] + Malonyl-[acyl-carrier protein] => 3-Oxotetradecanoyl-[acp]. Dodecanoyl-[acyl-carrier protein] + Malonyl-[acyl-carrier protein] <=> 3-Oxotetradecanoyl-[acp] + CO2 + Acyl-carrier protein (R04726, EC 2.3.1.179, 2.3.1.41). Catalysed by 3-oxoacyl-[acyl-carrier-protein] synthase I: Pedsa_0666; 3-oxoacyl-[acyl-carrier-protein] synthase II: Pedsa_2756, Pedsa_3506.
Step 22: 3-Oxotetradecanoyl-[acp] => (3R)-3-Hydroxytetradecanoyl-[acyl-carrier protein]. (3R)-3-Hydroxytetradecanoyl-[acyl-carrier protein] + NADP+ <=> 3-Oxotetradecanoyl-[acp] + NADPH + H+ (R04566, EC 1.1.1.100). Catalysed by 3-oxoacyl-[acyl-carrier protein] reductase: Pedsa_0663, Pedsa_1191, Pedsa_2479, Pedsa_2676.
Step 23: (3R)-3-Hydroxytetradecanoyl-[acyl-carrier protein] => trans-Tetradec-2-enoyl-[acp]. (3R)-3-Hydroxytetradecanoyl-[acyl-carrier protein] <=> trans-Tetradec-2-enoyl-[acp] + H2O (R04568, EC 4.2.1.59). Catalysed by 3-hydroxyacyl-[acyl-carrier-protein] dehydratase: Pedsa_0664; UDP-3-O-[3-hydroxymyristoyl] N-acetylglucosamine deacetylase / 3-hydroxyacyl-[acyl-carrier-protein] dehydratase: Pedsa_2876.
Step 24: trans-Tetradec-2-enoyl-[acp] => Tetradecanoyl-[acp]. Tetradecanoyl-[acp] + NAD+ <=> trans-Tetradec-2-enoyl-[acp] + NADH + H+ (R04966, EC 1.3.1.9). Catalysed by enoyl-[acyl-carrier protein] reductase I: Pedsa_0667; enoyl-[acyl-carrier protein] reductase / trans-2-enoyl-CoA reductase (NAD+): Pedsa_1130. Alternatively: Tetradecanoyl-[acp] + NADP+ <=> trans-Tetradec-2-enoyl-[acp] + NADPH + H+ (R04967, EC 1.3.1.10). Catalysed by enoyl-[acyl-carrier protein] reductase I: Pedsa_0667.
Step 25: Tetradecanoyl-[acp] + Malonyl-[acyl-carrier protein] => 3-Oxohexadecanoyl-[acp]. Tetradecanoyl-[acp] + Malonyl-[acyl-carrier protein] <=> 3-Oxohexadecanoyl-[acp] + CO2 + Acyl-carrier protein (R04968, EC 2.3.1.179, 2.3.1.41). Catalysed by 3-oxoacyl-[acyl-carrier-protein] synthase I: Pedsa_0666; 3-oxoacyl-[acyl-carrier-protein] synthase II: Pedsa_2756, Pedsa_3506.
Step 26: 3-Oxohexadecanoyl-[acp] => (3R)-3-Hydroxypalmitoyl-[acyl-carrier protein]. (3R)-3-Hydroxypalmitoyl-[acyl-carrier protein] + NADP+ <=> 3-Oxohexadecanoyl-[acp] + NADPH + H+ (R04543, EC 1.1.1.100). Catalysed by 3-oxoacyl-[acyl-carrier protein] reductase: Pedsa_0663, Pedsa_1191, Pedsa_2479, Pedsa_2676.
Step 27: (3R)-3-Hydroxypalmitoyl-[acyl-carrier protein] => trans-Hexadec-2-enoyl-[acp]. (3R)-3-Hydroxypalmitoyl-[acyl-carrier protein] <=> trans-Hexadec-2-enoyl-[acp] + H2O (R04544, EC 4.2.1.59). Catalysed by 3-hydroxyacyl-[acyl-carrier-protein] dehydratase: Pedsa_0664; UDP-3-O-[3-hydroxymyristoyl] N-acetylglucosamine deacetylase / 3-hydroxyacyl-[acyl-carrier-protein] dehydratase: Pedsa_2876.
Step 28: trans-Hexadec-2-enoyl-[acp] => Hexadecanoyl-[acp]. Hexadecanoyl-[acp] + NAD+ <=> trans-Hexadec-2-enoyl-[acp] + NADH + H+ (R04969, EC 1.3.1.9). Catalysed by enoyl-[acyl-carrier protein] reductase I: Pedsa_0667; enoyl-[acyl-carrier protein] reductase / trans-2-enoyl-CoA reductase (NAD+): Pedsa_1130. Alternatively: Hexadecanoyl-[acp] + NADP+ <=> trans-Hexadec-2-enoyl-[acp] + NADPH + H+ (R04970, EC 1.3.1.10). Catalysed by enoyl-[acyl-carrier protein] reductase I: Pedsa_0667.

Reaction sequence 2 (genes listed for only part of it):
Step 1: Acetyl-CoA => Malonyl-CoA. ATP + Acetyl-CoA + HCO3- <=> ADP + Orthophosphate + Malonyl-CoA (R00742, EC 6.4.1.2). Catalysed by acetyl-CoA carboxylase, biotin carboxylase subunit: Pedsa_3309; acetyl-CoA carboxylase carboxyl transferase subunit alpha: Pedsa_2667; acetyl-CoA carboxylase carboxyl transferase subunit beta: Pedsa_2050; acetyl-CoA carboxylase biotin carboxyl carrier protein: Pedsa_3308.
Step 2: Malonyl-CoA => Malonyl-[acyl-carrier protein]. Malonyl-CoA + Acyl-carrier protein <=> CoA + Malonyl-[acyl-carrier protein] (R01626, EC 2.3.1.39). Catalysed by [acyl-carrier-protein] S-malonyltransferase: Pedsa_2883.
Step 3: From the substrate of step 1: Acetyl-CoA => Acetyl-[acyl-carrier protein]. Reaction R01624. No gene is listed for this step.
Step 4: Acetyl-[acyl-carrier protein] + Malonyl-[acyl-carrier protein] => Acetoacetyl-[acp]. Reaction R04355 (Pedsa_0666, Pedsa_2756, Pedsa_3506), as in step 1 of reaction sequence 1.
* Alternative to steps 3-4: Acetyl-CoA + Malonyl-[acyl-carrier protein] => Acetoacetyl-[acp]. Acetyl-CoA + Malonyl-[acyl-carrier protein] <=> Acetoacetyl-[acp] + CoA + CO2 (R10707, EC 2.3.1.180). Catalysed by 3-oxoacyl-[acyl-carrier-protein] synthase III: Pedsa_3007, Pedsa_3307.

Further reactions:
* (S)-3-Hydroxyhexadecanoyl-CoA <=> 3-Oxopalmitoyl-CoA. (S)-3-Hydroxyhexadecanoyl-CoA + NAD+ <=> 3-Oxopalmitoyl-CoA + NADH + H+ (R04737, EC 1.1.1.35). Catalysed by 3-hydroxyacyl-CoA dehydrogenase: Pedsa_2594.
* 3-Oxopalmitoyl-CoA <=> Tetradecanoyl-CoA + Acetyl-CoA. Tetradecanoyl-CoA + Acetyl-CoA <=> CoA + 3-Oxopalmitoyl-CoA (R03991, EC 2.3.1.16). Catalysed by acetyl-CoA acyltransferase: Pedsa_2596.
* (S)-3-Hydroxytetradecanoyl-CoA <=> 3-Oxotetradecanoyl-CoA. (S)-3-Hydroxytetradecanoyl-CoA + NAD+ <=> 3-Oxotetradecanoyl-CoA + NADH (R04739, EC 1.1.1.35). Catalysed by 3-hydroxyacyl-CoA dehydrogenase: Pedsa_2594.
* 3-Oxotetradecanoyl-CoA <=> Lauroyl-CoA + Acetyl-CoA. Lauroyl-CoA + Acetyl-CoA <=> CoA + 3-Oxotetradecanoyl-CoA (R03858, EC 2.3.1.16). Catalysed by acetyl-CoA acyltransferase: Pedsa_2596.
* (S)-3-Hydroxydodecanoyl-CoA <=> 3-Oxododecanoyl-CoA. (S)-3-Hydroxydodecanoyl-CoA + NAD+ <=> 3-Oxododecanoyl-CoA + NADH + H+ (R04741, EC 1.1.1.35). Catalysed by 3-hydroxyacyl-CoA dehydrogenase: Pedsa_2594.
* 3-Oxododecanoyl-CoA <=> Decanoyl-CoA + Acetyl-CoA. Decanoyl-CoA + Acetyl-CoA <=> CoA + 3-Oxododecanoyl-CoA (R04742, EC 2.3.1.16). Catalysed by acetyl-CoA acyltransferase: Pedsa_2596.
* (S)-Hydroxydecanoyl-CoA <=> 3-Oxodecanoyl-CoA. (S)-Hydroxydecanoyl-CoA + NAD+ <=> 3-Oxodecanoyl-CoA + NADH + H+ (R04743, EC 1.1.1.35). Catalysed by 3-hydroxyacyl-CoA dehydrogenase: Pedsa_2594.
* 3-Oxodecanoyl-CoA <=> Octanoyl-CoA + Acetyl-CoA. Octanoyl-CoA + Acetyl-CoA <=> CoA + 3-Oxodecanoyl-CoA (R03778, EC 2.3.1.16). Catalysed by acetyl-CoA acyltransferase: Pedsa_2596.
* (S)-3-Hydroxyoctanoyl-CoA <=> 3-Oxooctanoyl-CoA. (S)-3-Hydroxyoctanoyl-CoA + NAD+ <=> 3-Oxooctanoyl-CoA + NADH + H+ (R04745, EC 1.1.1.35). Catalysed by 3-hydroxyacyl-CoA dehydrogenase: Pedsa_2594.
* 3-Oxooctanoyl-CoA <=> Hexanoyl-CoA + Acetyl-CoA. Hexanoyl-CoA + Acetyl-CoA <=> CoA + 3-Oxooctanoyl-CoA (R04747, EC 2.3.1.16). Catalysed by acetyl-CoA acyltransferase: Pedsa_2596.
* (S)-Hydroxyhexanoyl-CoA <=> 3-Oxohexanoyl-CoA. (S)-Hydroxyhexanoyl-CoA + NAD+ <=> 3-Oxohexanoyl-CoA + NADH + H+ (R04748, EC 1.1.1.35). Catalysed by 3-hydroxyacyl-CoA dehydrogenase: Pedsa_2594.
* 3-Oxohexanoyl-CoA <=> Butanoyl-CoA + Acetyl-CoA. Acetyl-CoA + Butanoyl-CoA <=> CoA + 3-Oxohexanoyl-CoA (R01177, EC 2.3.1.16, 2.3.1.9). Catalysed by acetyl-CoA C-acetyltransferase: Pedsa_3511; acetyl-CoA acyltransferase: Pedsa_2596.
* (S)-3-Hydroxybutanoyl-CoA <=> Acetoacetyl-CoA. (S)-3-Hydroxybutanoyl-CoA + NAD+ <=> Acetoacetyl-CoA + NADH + H+ (R01975, EC 1.1.1.35). Catalysed by 3-hydroxyacyl-CoA dehydrogenase: Pedsa_2594.
* Acetoacetyl-CoA <=> Acetyl-CoA. 2 Acetyl-CoA <=> CoA + Acetoacetyl-CoA (R00238, EC 2.3.1.16, 2.3.1.9). Catalysed by acetyl-CoA C-acetyltransferase: Pedsa_3511; acetyl-CoA acyltransferase: Pedsa_2596.
* Hexadecanoic acid => Palmitoyl-CoA. ATP + Hexadecanoic acid + CoA <=> AMP + Palmitoyl-CoA + Diphosphate (R01280, EC 6.2.1.3). Catalysed by long-chain-fatty-acid---CoA ligase: Pedsa_1002, Pedsa_2551.
* Hexadecanoyl-[acp] => 3-Oxostearoyl-[acp]. Hexadecanoyl-[acp] + Malonyl-[acyl-carrier protein] <=> 3-Oxostearoyl-[acp] + Acyl-carrier protein + CO2 (R07762, EC 2.3.1.179, 2.3.1.41). Catalysed by 3-oxoacyl-[acyl-carrier-protein] synthase I: Pedsa_0666; 3-oxoacyl-[acyl-carrier-protein] synthase II: Pedsa_2756, Pedsa_3506.
* 3-Oxostearoyl-[acp] => (3R)-3-Hydroxyoctadecanoyl-[acyl-carrier protein]. 3-Oxostearoyl-[acp] + NADPH + H+ <=> (3R)-3-Hydroxyoctadecanoyl-[acyl-carrier protein] + NADP+ (R07763, EC 1.1.1.100). Catalysed by 3-oxoacyl-[acyl-carrier protein] reductase: Pedsa_0663, Pedsa_1191, Pedsa_2479, Pedsa_2676.
* (3R)-3-Hydroxyoctadecanoyl-[acyl-carrier protein] => (2E)-Octadecenoyl-[acp]. (3R)-3-Hydroxyoctadecanoyl-[acyl-carrier protein] <=> (2E)-Octadecenoyl-[acp] + H2O (R07764, EC 2.3.1.-, 4.2.1.-). Catalysed by 3-hydroxyacyl-[acyl-carrier-protein] dehydratase: Pedsa_0664.
* (2E)-Octadecenoyl-[acp] => Octadecanoyl-[acyl-carrier protein]. (2E)-Octadecenoyl-[acp] + NADH + H+ <=> Octadecanoyl-[acyl-carrier protein] + NAD+ (R07765, EC 1.3.1.9). Catalysed by enoyl-[acyl-carrier protein] reductase I: Pedsa_0667.
* Links Octadecanoyl-[acyl-carrier protein] and Oleoyl-[acyl-carrier protein]. Octadecanoyl-[acyl-carrier protein] + 2 Reduced ferredoxin + Oxygen + 2 H+ <=> Oleoyl-[acyl-carrier protein] + 2 Oxidized ferredoxin + 2 H2O (R03370, EC 1.14.19.2). Catalysed by acyl-[acyl-carrier protein] desaturase: Pedsa_2278.

The pathway described above: Fatty acid metabolism - Pseudopedobacter saltans
KEGG pathway psn01212
Class: Pathway map

Modules complete in this genome:
* beta-Oxidation, acyl-CoA synthesis (M00086)
* Fatty acid biosynthesis, initiation (M00082)
* Fatty acid biosynthesis, elongation (M00083)
